Organism: Homo sapiens

Pathways:
Cardiolipin Biosynthesis CL(i-12:0/i-12:0/i-20:0/i-19:0) (SMP51327); Cardiolipin Biosynthesis CL(i-12:0/i-12:0/i-20:0/i-20:0) (SMP51328); Cardiolipin Biosynthesis CL(i-12:0/i-12:0/i-20:0/i-21:0) (SMP51329); Cardiolipin Biosynthesis CL(i-12:0/i-12:0/i-20:0/i-22:0) (SMP51330); Cardiolipin Biosynthesis CL(i-12:0/i-12:0/i-20:0/i-24:0) (SMP51331); Cardiolipin Biosynthesis CL(i-12:0/i-12:0/i-21:0/18:2(9Z,11Z)) (SMP51332); Cardiolipin Biosynthesis CL(i-12:0/i-12:0/i-21:0/a-13:0) (SMP51333); Cardiolipin Biosynthesis CL(i-12:0/i-12:0/i-21:0/a-15:0) (SMP51334); Cardiolipin Biosynthesis CL(i-12:0/i-12:0/i-21:0/a-17:0) (SMP51335); Cardiolipin Biosynthesis CL(i-12:0/i-12:0/i-21:0/a-21:0) (SMP51336); Cardiolipin Biosynthesis CL(i-12:0/i-12:0/i-21:0/a-25:0) (SMP51337); Cardiolipin Biosynthesis CL(i-12:0/i-12:0/i-21:0/i-12:0) (SMP51338); Cardiolipin Biosynthesis CL(i-12:0/i-12:0/i-21:0/i-13:0) (SMP51339); Cardiolipin Biosynthesis CL(i-12:0/i-12:0/i-21:0/i-14:0) (SMP51340); Cardiolipin Biosynthesis CL(i-12:0/i-12:0/i-21:0/i-15:0) (SMP51341); Cardiolipin Biosynthesis CL(i-12:0/i-12:0/i-21:0/i-16:0) (SMP51342); Cardiolipin Biosynthesis CL(i-12:0/i-12:0/i-21:0/i-17:0) (SMP51343); Cardiolipin Biosynthesis CL(i-12:0/i-12:0/i-21:0/i-18:0) (SMP51344); Cardiolipin Biosynthesis CL(i-12:0/i-12:0/i-21:0/i-19:0) (SMP51345); Cardiolipin Biosynthesis CL(i-12:0/i-12:0/i-21:0/i-20:0) (SMP51346); Cardiolipin Biosynthesis CL(i-12:0/i-12:0/i-21:0/i-21:0) (SMP51347); Cardiolipin Biosynthesis CL(i-12:0/i-12:0/i-21:0/i-22:0) (SMP51348); Cardiolipin Biosynthesis CL(i-12:0/i-12:0/i-21:0/i-24:0) (SMP51349); Cardiolipin Biosynthesis CL(i-12:0/i-12:0/i-22:0/18:2(9Z,11Z)) (SMP51350); Cardiolipin Biosynthesis CL(i-12:0/i-12:0/i-22:0/a-13:0) (SMP51351); Cardiolipin Biosynthesis CL(i-12:0/i-12:0/i-22:0/a-15:0) (SMP51352); Cardiolipin Biosynthesis CL(i-12:0/i-12:0/i-22:0/a-17:0) (SMP51353); Cardiolipin Biosynthesis CL(i-12:0/i-12:0/i-22:0/a-21:0) (SMP51354); Cardiolipin Biosynthesis CL(i-12:0/i-12:0/i-22:0/a-25:0) (SMP51355); Cardiolipin Biosynthesis CL(i-12:0/i-12:0/i-22:0/i-12:0) (SMP51356); Cardiolipin Biosynthesis CL(i-12:0/i-12:0/i-22:0/i-13:0) (SMP51357); Cardiolipin Biosynthesis CL(i-12:0/i-12:0/i-22:0/i-14:0) (SMP51358); Cardiolipin Biosynthesis CL(i-12:0/i-12:0/i-22:0/i-15:0) (SMP51359); Cardiolipin Biosynthesis CL(i-12:0/i-12:0/i-22:0/i-16:0) (SMP51360); Cardiolipin Biosynthesis CL(i-12:0/i-12:0/i-22:0/i-17:0) (SMP51361); Cardiolipin Biosynthesis CL(i-12:0/i-12:0/i-22:0/i-18:0) (SMP51362); Cardiolipin Biosynthesis CL(i-12:0/i-12:0/i-22:0/i-19:0) (SMP51363); Cardiolipin Biosynthesis CL(i-12:0/i-12:0/i-22:0/i-20:0) (SMP51364); Cardiolipin Biosynthesis CL(i-12:0/i-12:0/i-22:0/i-21:0) (SMP51365); Cardiolipin Biosynthesis CL(i-12:0/i-12:0/i-22:0/i-22:0) (SMP51366); Cardiolipin Biosynthesis CL(i-12:0/i-12:0/i-22:0/i-24:0) (SMP51367); Cardiolipin Biosynthesis CL(i-12:0/i-12:0/i-24:0/18:2(9Z,11Z)) (SMP51368); Cardiolipin Biosynthesis CL(i-12:0/i-12:0/i-24:0/a-13:0) (SMP51369); Cardiolipin Biosynthesis CL(i-12:0/i-12:0/i-24:0/a-15:0) (SMP51370); Cardiolipin Biosynthesis CL(i-12:0/i-12:0/i-24:0/a-17:0) (SMP51371); Cardiolipin Biosynthesis CL(i-12:0/i-12:0/i-24:0/a-21:0) (SMP51372); Cardiolipin Biosynthesis CL(i-12:0/i-12:0/i-24:0/a-25:0) (SMP51373); Cardiolipin Biosynthesis CL(i-12:0/i-12:0/i-24:0/i-12:0) (SMP51374); Cardiolipin Biosynthesis CL(i-12:0/i-12:0/i-24:0/i-13:0) (SMP51375); Cardiolipin Biosynthesis CL(i-12:0/i-12:0/i-24:0/i-14:0) (SMP51376); Cardiolipin Biosynthesis CL(i-12:0/i-12:0/i-24:0/i-15:0) (SMP51377); Cardiolipin Biosynthesis CL(i-12:0/i-12:0/i-24:0/i-16:0) (SMP51378); Cardiolipin Biosynthesis CL(i-12:0/i-12:0/i-24:0/i-17:0) (SMP51379); Cardiolipin Biosynthesis CL(i-12:0/i-12:0/i-24:0/i-18:0) (SMP51380); Cardiolipin Biosynthesis CL(i-12:0/i-12:0/i-24:0/i-19:0) (SMP51381); Cardiolipin Biosynthesis CL(i-12:0/i-12:0/i-24:0/i-20:0) (SMP51382); Cardiolipin Biosynthesis CL(i-12:0/i-12:0/i-24:0/i-21:0) (SMP51383); Cardiolipin Biosynthesis CL(i-12:0/i-12:0/i-24:0/i-22:0) (SMP51384); Cardiolipin Biosynthesis CL(i-12:0/i-12:0/i-24:0/i-24:0) (SMP51385); Cardiolipin Biosynthesis CL(i-12:0/i-13:0/18:2(9Z,11Z)/18:2(9Z,11Z)) (SMP51386); Cardiolipin Biosynthesis CL(i-12:0/i-13:0/18:2(9Z,11Z)/a-13:0) (SMP51387); Cardiolipin Biosynthesis CL(i-12:0/i-13:0/18:2(9Z,11Z)/a-15:0) (SMP51388); Cardiolipin Biosynthesis CL(i-12:0/i-13:0/18:2(9Z,11Z)/a-17:0) (SMP51389); Cardiolipin Biosynthesis CL(i-12:0/i-13:0/18:2(9Z,11Z)/a-21:0) (SMP51390); Cardiolipin Biosynthesis CL(i-12:0/i-13:0/18:2(9Z,11Z)/a-25:0) (SMP51391); Cardiolipin Biosynthesis CL(i-12:0/i-13:0/18:2(9Z,11Z)/i-12:0) (SMP51392); Cardiolipin Biosynthesis CL(i-12:0/i-13:0/18:2(9Z,11Z)/i-13:0) (SMP51393); Cardiolipin Biosynthesis CL(i-12:0/i-13:0/18:2(9Z,11Z)/i-14:0) (SMP51394); Cardiolipin Biosynthesis CL(i-12:0/i-13:0/18:2(9Z,11Z)/i-15:0) (SMP51395); Cardiolipin Biosynthesis CL(i-12:0/i-13:0/18:2(9Z,11Z)/i-16:0) (SMP51396); Cardiolipin Biosynthesis CL(i-12:0/i-13:0/18:2(9Z,11Z)/i-17:0) (SMP51397); Cardiolipin Biosynthesis CL(i-12:0/i-13:0/18:2(9Z,11Z)/i-18:0) (SMP51398); Cardiolipin Biosynthesis CL(i-12:0/i-13:0/18:2(9Z,11Z)/i-19:0) (SMP51399); Cardiolipin Biosynthesis CL(i-12:0/i-13:0/18:2(9Z,11Z)/i-20:0) (SMP51400); Cardiolipin Biosynthesis CL(i-12:0/i-13:0/18:2(9Z,11Z)/i-21:0) (SMP51401); Cardiolipin Biosynthesis CL(i-12:0/i-13:0/18:2(9Z,11Z)/i-22:0) (SMP51402); Cardiolipin Biosynthesis CL(i-12:0/i-13:0/18:2(9Z,11Z)/i-24:0) (SMP51403); Cardiolipin Biosynthesis CL(i-12:0/i-13:0/a-13:0/18:2(9Z,11Z)) (SMP51404); Cardiolipin Biosynthesis CL(i-12:0/i-13:0/a-13:0/a-13:0) (SMP51405); Cardiolipin Biosynthesis CL(i-12:0/i-13:0/a-13:0/a-15:0) (SMP51406); Cardiolipin Biosynthesis CL(i-12:0/i-13:0/a-13:0/a-17:0) (SMP51407); Cardiolipin Biosynthesis CL(i-12:0/i-13:0/a-13:0/a-21:0) (SMP51408); Cardiolipin Biosynthesis CL(i-12:0/i-13:0/a-13:0/a-25:0) (SMP51409); Cardiolipin Biosynthesis CL(i-12:0/i-13:0/a-13:0/i-12:0) (SMP51410); Cardiolipin Biosynthesis CL(i-12:0/i-13:0/a-13:0/i-13:0) (SMP51411); Cardiolipin Biosynthesis CL(i-12:0/i-13:0/a-13:0/i-14:0) (SMP51412); Cardiolipin Biosynthesis CL(i-12:0/i-13:0/a-13:0/i-15:0) (SMP51413); Cardiolipin Biosynthesis CL(i-12:0/i-13:0/a-13:0/i-16:0) (SMP51414); Cardiolipin Biosynthesis CL(i-12:0/i-13:0/a-13:0/i-17:0) (SMP51415); Cardiolipin Biosynthesis CL(i-12:0/i-13:0/a-13:0/i-18:0) (SMP51416); Cardiolipin Biosynthesis CL(i-12:0/i-13:0/a-13:0/i-19:0) (SMP51417); Cardiolipin Biosynthesis CL(i-12:0/i-13:0/a-13:0/i-20:0) (SMP51418); Cardiolipin Biosynthesis CL(i-12:0/i-13:0/a-13:0/i-21:0) (SMP51419); Cardiolipin Biosynthesis CL(i-12:0/i-13:0/a-13:0/i-22:0) (SMP51420); Cardiolipin Biosynthesis CL(i-12:0/i-13:0/a-13:0/i-24:0) (SMP51421); Cardiolipin Biosynthesis CL(i-12:0/i-13:0/a-15:0/18:2(9Z,11Z)) (SMP51422); Cardiolipin Biosynthesis CL(i-12:0/i-13:0/a-15:0/a-13:0) (SMP51423); Cardiolipin Biosynthesis CL(i-12:0/i-13:0/a-15:0/a-15:0) (SMP51424); Cardiolipin Biosynthesis CL(i-12:0/i-13:0/a-15:0/a-17:0) (SMP51425); Cardiolipin Biosynthesis CL(i-12:0/i-13:0/a-15:0/a-21:0) (SMP51426); Cardiolipin Biosynthesis CL(i-12:0/i-13:0/a-15:0/a-25:0) (SMP51427); Cardiolipin Biosynthesis CL(i-12:0/i-13:0/a-15:0/i-12:0) (SMP51428); Cardiolipin Biosynthesis CL(i-12:0/i-13:0/a-15:0/i-13:0) (SMP51429); Cardiolipin Biosynthesis CL(i-12:0/i-13:0/a-15:0/i-14:0) (SMP51430); Cardiolipin Biosynthesis CL(i-12:0/i-13:0/a-15:0/i-15:0) (SMP51431); Cardiolipin Biosynthesis CL(i-12:0/i-13:0/a-15:0/i-16:0) (SMP51432); Cardiolipin Biosynthesis CL(i-12:0/i-13:0/a-15:0/i-17:0) (SMP51433); Cardiolipin Biosynthesis CL(i-12:0/i-13:0/a-15:0/i-18:0) (SMP51434); Cardiolipin Biosynthesis CL(i-12:0/i-13:0/a-15:0/i-19:0) (SMP51435); Cardiolipin Biosynthesis CL(i-12:0/i-13:0/a-15:0/i-20:0) (SMP51436); Cardiolipin Biosynthesis CL(i-12:0/i-13:0/a-15:0/i-21:0) (SMP51437); Cardiolipin Biosynthesis CL(i-12:0/i-13:0/a-15:0/i-22:0) (SMP51438); Cardiolipin Biosynthesis CL(i-12:0/i-13:0/a-15:0/i-24:0) (SMP51439); Cardiolipin Biosynthesis CL(i-12:0/i-13:0/a-17:0/18:2(9Z,11Z)) (SMP51440); Cardiolipin Biosynthesis CL(i-12:0/i-13:0/a-17:0/a-13:0) (SMP51441); Cardiolipin Biosynthesis CL(i-12:0/i-13:0/a-17:0/a-15:0) (SMP51442); Cardiolipin Biosynthesis CL(i-12:0/i-13:0/a-17:0/a-17:0) (SMP51443); Cardiolipin Biosynthesis CL(i-12:0/i-13:0/a-17:0/a-21:0) (SMP51444); Cardiolipin Biosynthesis CL(i-12:0/i-13:0/a-17:0/a-25:0) (SMP51445); Cardiolipin Biosynthesis CL(i-12:0/i-13:0/a-17:0/i-12:0) (SMP51446); Cardiolipin Biosynthesis CL(i-12:0/i-13:0/a-17:0/i-13:0) (SMP51447); Cardiolipin Biosynthesis CL(i-12:0/i-13:0/a-17:0/i-14:0) (SMP51448); Cardiolipin Biosynthesis CL(i-12:0/i-13:0/a-17:0/i-15:0) (SMP51449); Cardiolipin Biosynthesis CL(i-12:0/i-13:0/a-17:0/i-16:0) (SMP51450); Cardiolipin Biosynthesis CL(i-12:0/i-13:0/a-17:0/i-17:0) (SMP51451); Cardiolipin Biosynthesis CL(i-12:0/i-13:0/a-17:0/i-18:0) (SMP51452); Cardiolipin Biosynthesis CL(i-12:0/i-13:0/a-17:0/i-19:0) (SMP51453); Cardiolipin Biosynthesis CL(i-12:0/i-13:0/a-17:0/i-20:0) (SMP51454); Cardiolipin Biosynthesis CL(i-12:0/i-13:0/a-17:0/i-21:0) (SMP51455); Cardiolipin Biosynthesis CL(i-12:0/i-13:0/a-17:0/i-22:0) (SMP51456); Cardiolipin Biosynthesis CL(i-12:0/i-13:0/a-17:0/i-24:0) (SMP51457); Cardiolipin Biosynthesis CL(i-12:0/i-13:0/a-21:0/18:2(9Z,11Z)) (SMP51458); Cardiolipin Biosynthesis CL(i-12:0/i-13:0/a-21:0/a-13:0) (SMP51459); Cardiolipin Biosynthesis CL(i-12:0/i-13:0/a-21:0/a-15:0) (SMP51460); Cardiolipin Biosynthesis CL(i-12:0/i-13:0/a-21:0/a-17:0) (SMP51461); Cardiolipin Biosynthesis CL(i-12:0/i-13:0/a-21:0/a-21:0) (SMP51462); Cardiolipin Biosynthesis CL(i-12:0/i-13:0/a-21:0/a-25:0) (SMP51463); Cardiolipin Biosynthesis CL(i-12:0/i-13:0/a-21:0/i-12:0) (SMP51464); Cardiolipin Biosynthesis CL(i-12:0/i-13:0/a-21:0/i-13:0) (SMP51465); Cardiolipin Biosynthesis CL(i-12:0/i-13:0/a-21:0/i-14:0) (SMP51466); Cardiolipin Biosynthesis CL(i-12:0/i-13:0/a-21:0/i-15:0) (SMP51467); Cardiolipin Biosynthesis CL(i-12:0/i-13:0/a-21:0/i-16:0) (SMP51468); Cardiolipin Biosynthesis CL(i-12:0/i-13:0/a-21:0/i-17:0) (SMP51469); Cardiolipin Biosynthesis CL(i-12:0/i-13:0/a-21:0/i-18:0) (SMP51470); Cardiolipin Biosynthesis CL(i-12:0/i-13:0/a-21:0/i-19:0) (SMP51471); Cardiolipin Biosynthesis CL(i-12:0/i-13:0/a-21:0/i-20:0) (SMP51472); Cardiolipin Biosynthesis CL(i-12:0/i-13:0/a-21:0/i-21:0) (SMP51473); Cardiolipin Biosynthesis CL(i-12:0/i-13:0/a-21:0/i-22:0) (SMP51474); Cardiolipin Biosynthesis CL(i-12:0/i-13:0/a-21:0/i-24:0) (SMP51475); Cardiolipin Biosynthesis CL(i-12:0/i-13:0/a-25:0/18:2(9Z,11Z)) (SMP51476); Cardiolipin Biosynthesis CL(i-12:0/i-13:0/a-25:0/a-13:0) (SMP51477); Cardiolipin Biosynthesis CL(i-12:0/i-13:0/a-25:0/a-15:0) (SMP51478); Cardiolipin Biosynthesis CL(i-12:0/i-13:0/a-25:0/a-17:0) (SMP51479); Cardiolipin Biosynthesis CL(i-12:0/i-13:0/a-25:0/a-21:0) (SMP51480); Cardiolipin Biosynthesis CL(i-12:0/i-13:0/a-25:0/a-25:0) (SMP51481); Cardiolipin Biosynthesis CL(i-12:0/i-13:0/a-25:0/i-12:0) (SMP51482); Cardiolipin Biosynthesis CL(i-12:0/i-13:0/a-25:0/i-13:0) (SMP51483); Cardiolipin Biosynthesis CL(i-12:0/i-13:0/a-25:0/i-14:0) (SMP51484); Cardiolipin Biosynthesis CL(i-12:0/i-13:0/a-25:0/i-15:0) (SMP51485); Cardiolipin Biosynthesis CL(i-12:0/i-13:0/a-25:0/i-16:0) (SMP51486); Cardiolipin Biosynthesis CL(i-12:0/i-13:0/a-25:0/i-17:0) (SMP51487); Cardiolipin Biosynthesis CL(i-12:0/i-13:0/a-25:0/i-18:0) (SMP51488); Cardiolipin Biosynthesis CL(i-12:0/i-13:0/a-25:0/i-19:0) (SMP51489); Cardiolipin Biosynthesis CL(i-12:0/i-13:0/a-25:0/i-20:0) (SMP51490); Cardiolipin Biosynthesis CL(i-12:0/i-13:0/a-25:0/i-21:0) (SMP51491); Cardiolipin Biosynthesis CL(i-12:0/i-13:0/a-25:0/i-22:0) (SMP51492); Cardiolipin Biosynthesis CL(i-12:0/i-13:0/a-25:0/i-24:0) (SMP51493); Cardiolipin Biosynthesis CL(i-12:0/i-13:0/i-12:0/18:2(9Z,11Z)) (SMP51494); Cardiolipin Biosynthesis CL(i-12:0/i-13:0/i-12:0/a-13:0) (SMP51495); Cardiolipin Biosynthesis CL(i-12:0/i-13:0/i-12:0/a-15:0) (SMP51496); Cardiolipin Biosynthesis CL(i-12:0/i-13:0/i-12:0/a-17:0) (SMP51497); Cardiolipin Biosynthesis CL(i-12:0/i-13:0/i-12:0/a-21:0) (SMP51498); Cardiolipin Biosynthesis CL(i-12:0/i-13:0/i-12:0/a-25:0) (SMP51499); Cardiolipin Biosynthesis CL(i-12:0/i-13:0/i-12:0/i-12:0) (SMP51500); Cardiolipin Biosynthesis CL(i-12:0/i-13:0/i-12:0/i-13:0) (SMP51501); Cardiolipin Biosynthesis CL(i-12:0/i-13:0/i-12:0/i-14:0) (SMP51502); Cardiolipin Biosynthesis CL(i-12:0/i-13:0/i-12:0/i-15:0) (SMP51503); Cardiolipin Biosynthesis CL(i-12:0/i-13:0/i-12:0/i-16:0) (SMP51504); Cardiolipin Biosynthesis CL(i-12:0/i-13:0/i-12:0/i-17:0) (SMP51505); Cardiolipin Biosynthesis CL(i-12:0/i-13:0/i-12:0/i-18:0) (SMP51506); Cardiolipin Biosynthesis CL(i-12:0/i-13:0/i-12:0/i-19:0) (SMP51507); Cardiolipin Biosynthesis CL(i-12:0/i-13:0/i-12:0/i-20:0) (SMP51508); Cardiolipin Biosynthesis CL(i-12:0/i-13:0/i-12:0/i-21:0) (SMP51509); Cardiolipin Biosynthesis CL(i-12:0/i-13:0/i-12:0/i-22:0) (SMP51510); Cardiolipin Biosynthesis CL(i-12:0/i-13:0/i-12:0/i-24:0) (SMP51511); Cardiolipin Biosynthesis CL(i-12:0/i-13:0/i-13:0/18:2(9Z,11Z)) (SMP51512); Cardiolipin Biosynthesis CL(i-12:0/i-13:0/i-13:0/a-13:0) (SMP51513); Cardiolipin Biosynthesis CL(i-12:0/i-13:0/i-13:0/a-15:0) (SMP51514); Cardiolipin Biosynthesis CL(i-12:0/i-13:0/i-13:0/a-17:0) (SMP51515); Cardiolipin Biosynthesis CL(i-12:0/i-13:0/i-13:0/a-21:0) (SMP51516); Cardiolipin Biosynthesis CL(i-12:0/i-13:0/i-13:0/a-25:0) (SMP51517); Cardiolipin Biosynthesis CL(i-12:0/i-13:0/i-13:0/i-12:0) (SMP51518); Cardiolipin Biosynthesis CL(i-12:0/i-13:0/i-13:0/i-13:0) (SMP51519); Cardiolipin Biosynthesis CL(i-12:0/i-13:0/i-13:0/i-14:0) (SMP51520); Cardiolipin Biosynthesis CL(i-12:0/i-13:0/i-13:0/i-15:0) (SMP51521); Cardiolipin Biosynthesis CL(i-12:0/i-13:0/i-13:0/i-16:0) (SMP51522); Cardiolipin Biosynthesis CL(i-12:0/i-13:0/i-13:0/i-17:0) (SMP51523); Cardiolipin Biosynthesis CL(i-12:0/i-13:0/i-13:0/i-18:0) (SMP51524); Cardiolipin Biosynthesis CL(i-12:0/i-13:0/i-13:0/i-19:0) (SMP51525); Cardiolipin Biosynthesis CL(i-12:0/i-13:0/i-13:0/i-20:0) (SMP51526); Cardiolipin Biosynthesis CL(i-12:0/i-13:0/i-13:0/i-21:0) (SMP51527); Cardiolipin Biosynthesis CL(i-12:0/i-13:0/i-13:0/i-22:0) (SMP51528); Cardiolipin Biosynthesis CL(i-12:0/i-13:0/i-13:0/i-24:0) (SMP51529); Cardiolipin Biosynthesis CL(i-12:0/i-13:0/i-14:0/18:2(9Z,11Z)) (SMP51530); Cardiolipin Biosynthesis CL(i-12:0/i-13:0/i-14:0/a-13:0) (SMP51531); Cardiolipin Biosynthesis CL(i-12:0/i-13:0/i-14:0/a-15:0) (SMP51532); Cardiolipin Biosynthesis CL(i-12:0/i-13:0/i-14:0/a-17:0) (SMP51533); Cardiolipin Biosynthesis CL(i-12:0/i-13:0/i-14:0/a-21:0) (SMP51534); Cardiolipin Biosynthesis CL(i-12:0/i-13:0/i-14:0/a-25:0) (SMP51535); Cardiolipin Biosynthesis CL(i-12:0/i-13:0/i-14:0/i-12:0) (SMP51536); Cardiolipin Biosynthesis CL(i-12:0/i-13:0/i-14:0/i-13:0) (SMP51537); Cardiolipin Biosynthesis CL(i-12:0/i-13:0/i-14:0/i-14:0) (SMP51538); Cardiolipin Biosynthesis CL(i-12:0/i-13:0/i-14:0/i-15:0) (SMP51539); Cardiolipin Biosynthesis CL(i-12:0/i-13:0/i-14:0/i-16:0) (SMP51540); Cardiolipin Biosynthesis CL(i-12:0/i-13:0/i-14:0/i-17:0) (SMP51541); Cardiolipin Biosynthesis CL(i-12:0/i-13:0/i-14:0/i-18:0) (SMP51542); Cardiolipin Biosynthesis CL(i-12:0/i-13:0/i-14:0/i-19:0) (SMP51543); Cardiolipin Biosynthesis CL(i-12:0/i-13:0/i-14:0/i-20:0) (SMP51544); Cardiolipin Biosynthesis CL(i-12:0/i-13:0/i-14:0/i-21:0) (SMP51545); Cardiolipin Biosynthesis CL(i-12:0/i-13:0/i-14:0/i-22:0) (SMP51546); Cardiolipin Biosynthesis CL(i-12:0/i-13:0/i-14:0/i-24:0) (SMP51547); Cardiolipin Biosynthesis CL(i-12:0/i-13:0/i-15:0/18:2(9Z,11Z)) (SMP51548); Cardiolipin Biosynthesis CL(i-12:0/i-13:0/i-15:0/a-13:0) (SMP51549); Cardiolipin Biosynthesis CL(i-12:0/i-13:0/i-15:0/a-15:0) (SMP51550); Cardiolipin Biosynthesis CL(i-12:0/i-13:0/i-15:0/a-17:0) (SMP51551); Cardiolipin Biosynthesis CL(i-12:0/i-13:0/i-15:0/a-21:0) (SMP51552); Cardiolipin Biosynthesis CL(i-12:0/i-13:0/i-15:0/a-25:0) (SMP51553); Cardiolipin Biosynthesis CL(i-12:0/i-13:0/i-15:0/i-12:0) (SMP51554); Cardiolipin Biosynthesis CL(i-12:0/i-13:0/i-15:0/i-13:0) (SMP51555); Cardiolipin Biosynthesis CL(i-12:0/i-13:0/i-15:0/i-14:0) (SMP51556); Cardiolipin Biosynthesis CL(i-12:0/i-13:0/i-15:0/i-15:0) (SMP51557); Cardiolipin Biosynthesis CL(i-12:0/i-13:0/i-15:0/i-16:0) (SMP51558); Cardiolipin Biosynthesis CL(i-12:0/i-13:0/i-15:0/i-17:0) (SMP51559); Cardiolipin Biosynthesis CL(i-12:0/i-13:0/i-15:0/i-18:0) (SMP51560); Cardiolipin Biosynthesis CL(i-12:0/i-13:0/i-15:0/i-19:0) (SMP51561); Cardiolipin Biosynthesis CL(i-12:0/i-13:0/i-15:0/i-20:0) (SMP51562); Cardiolipin Biosynthesis CL(i-12:0/i-13:0/i-15:0/i-21:0) (SMP51563); Cardiolipin Biosynthesis CL(i-12:0/i-13:0/i-15:0/i-22:0) (SMP51564); Cardiolipin Biosynthesis CL(i-12:0/i-13:0/i-15:0/i-24:0) (SMP51565); Cardiolipin Biosynthesis CL(i-12:0/i-13:0/i-16:0/18:2(9Z,11Z)) (SMP51566); Cardiolipin Biosynthesis CL(i-12:0/i-13:0/i-16:0/a-13:0) (SMP51567); Cardiolipin Biosynthesis CL(i-12:0/i-13:0/i-16:0/a-15:0) (SMP51568); Cardiolipin Biosynthesis CL(i-12:0/i-13:0/i-16:0/a-17:0) (SMP51569); Cardiolipin Biosynthesis CL(i-12:0/i-13:0/i-16:0/a-21:0) (SMP51570); Cardiolipin Biosynthesis CL(i-12:0/i-13:0/i-16:0/a-25:0) (SMP51571); Cardiolipin Biosynthesis CL(i-12:0/i-13:0/i-16:0/i-12:0) (SMP51572); Cardiolipin Biosynthesis CL(i-12:0/i-13:0/i-16:0/i-13:0) (SMP51573); Cardiolipin Biosynthesis CL(i-12:0/i-13:0/i-16:0/i-14:0) (SMP51574); Cardiolipin Biosynthesis CL(i-12:0/i-13:0/i-16:0/i-15:0) (SMP51575); Cardiolipin Biosynthesis CL(i-12:0/i-13:0/i-16:0/i-16:0) (SMP51576); Cardiolipin Biosynthesis CL(i-12:0/i-13:0/i-16:0/i-17:0) (SMP51577); Cardiolipin Biosynthesis CL(i-12:0/i-13:0/i-16:0/i-18:0) (SMP51578); Cardiolipin Biosynthesis CL(i-12:0/i-13:0/i-16:0/i-19:0) (SMP51579); Cardiolipin Biosynthesis CL(i-12:0/i-13:0/i-16:0/i-20:0) (SMP51580); Cardiolipin Biosynthesis CL(i-12:0/i-13:0/i-16:0/i-21:0) (SMP51581); Cardiolipin Biosynthesis CL(i-12:0/i-13:0/i-16:0/i-22:0) (SMP51582); Cardiolipin Biosynthesis CL(i-12:0/i-13:0/i-16:0/i-24:0) (SMP51583); Cardiolipin Biosynthesis CL(i-12:0/i-13:0/i-17:0/18:2(9Z,11Z)) (SMP51584); Cardiolipin Biosynthesis CL(i-12:0/i-13:0/i-17:0/a-13:0) (SMP51585); Cardiolipin Biosynthesis CL(i-12:0/i-13:0/i-17:0/a-15:0) (SMP51586); Cardiolipin Biosynthesis CL(i-12:0/i-13:0/i-17:0/a-17:0) (SMP51587); Cardiolipin Biosynthesis CL(i-12:0/i-13:0/i-17:0/a-21:0) (SMP51588); Cardiolipin Biosynthesis CL(i-12:0/i-13:0/i-17:0/a-25:0) (SMP51589); Cardiolipin Biosynthesis CL(i-12:0/i-13:0/i-17:0/i-12:0) (SMP51590); Cardiolipin Biosynthesis CL(i-12:0/i-13:0/i-17:0/i-13:0) (SMP51591); Cardiolipin Biosynthesis CL(i-12:0/i-13:0/i-17:0/i-14:0) (SMP51592); Cardiolipin Biosynthesis CL(i-12:0/i-13:0/i-17:0/i-15:0) (SMP51593); Cardiolipin Biosynthesis CL(i-12:0/i-13:0/i-17:0/i-16:0) (SMP51594); Cardiolipin Biosynthesis CL(i-12:0/i-13:0/i-17:0/i-17:0) (SMP51595); Cardiolipin Biosynthesis CL(i-12:0/i-13:0/i-17:0/i-18:0) (SMP51596); Cardiolipin Biosynthesis CL(i-12:0/i-13:0/i-17:0/i-19:0) (SMP51597); Cardiolipin Biosynthesis CL(i-12:0/i-13:0/i-17:0/i-20:0) (SMP51598); Cardiolipin Biosynthesis CL(i-12:0/i-13:0/i-17:0/i-21:0) (SMP51599); Cardiolipin Biosynthesis CL(i-12:0/i-13:0/i-17:0/i-22:0) (SMP51600); Cardiolipin Biosynthesis CL(i-12:0/i-13:0/i-17:0/i-24:0) (SMP51601); Cardiolipin Biosynthesis CL(i-12:0/i-13:0/i-18:0/18:2(9Z,11Z)) (SMP51602); Cardiolipin Biosynthesis CL(i-12:0/i-13:0/i-18:0/a-13:0) (SMP51603); Cardiolipin Biosynthesis CL(i-12:0/i-13:0/i-18:0/a-15:0) (SMP51604); Cardiolipin Biosynthesis CL(i-12:0/i-13:0/i-18:0/a-17:0) (SMP51605); Cardiolipin Biosynthesis CL(i-12:0/i-13:0/i-18:0/a-21:0) (SMP51606); Cardiolipin Biosynthesis CL(i-12:0/i-13:0/i-18:0/a-25:0) (SMP51607); Cardiolipin Biosynthesis CL(i-12:0/i-13:0/i-18:0/i-12:0) (SMP51608); Cardiolipin Biosynthesis CL(i-12:0/i-13:0/i-18:0/i-13:0) (SMP51609); Cardiolipin Biosynthesis CL(i-12:0/i-13:0/i-18:0/i-14:0) (SMP51610); Cardiolipin Biosynthesis CL(i-12:0/i-13:0/i-18:0/i-15:0) (SMP51611); Cardiolipin Biosynthesis CL(i-12:0/i-13:0/i-18:0/i-16:0) (SMP51612); Cardiolipin Biosynthesis CL(i-12:0/i-13:0/i-18:0/i-17:0) (SMP51613); Cardiolipin Biosynthesis CL(i-12:0/i-13:0/i-18:0/i-18:0) (SMP51614); Cardiolipin Biosynthesis CL(i-12:0/i-13:0/i-18:0/i-19:0) (SMP51615); Cardiolipin Biosynthesis CL(i-12:0/i-13:0/i-18:0/i-20:0) (SMP51616); Cardiolipin Biosynthesis CL(i-12:0/i-13:0/i-18:0/i-21:0) (SMP51617); Cardiolipin Biosynthesis CL(i-12:0/i-13:0/i-18:0/i-22:0) (SMP51618); Cardiolipin Biosynthesis CL(i-12:0/i-13:0/i-18:0/i-24:0) (SMP51619); Cardiolipin Biosynthesis CL(i-12:0/i-13:0/i-19:0/18:2(9Z,11Z)) (SMP51620); Cardiolipin Biosynthesis CL(i-12:0/i-13:0/i-19:0/a-13:0) (SMP51621); Cardiolipin Biosynthesis CL(i-12:0/i-13:0/i-19:0/a-15:0) (SMP51622); Cardiolipin Biosynthesis CL(i-12:0/i-13:0/i-19:0/a-17:0) (SMP51623); Cardiolipin Biosynthesis CL(i-12:0/i-13:0/i-19:0/a-21:0) (SMP51624); Cardiolipin Biosynthesis CL(i-12:0/i-13:0/i-19:0/a-25:0) (SMP51625); Cardiolipin Biosynthesis CL(i-12:0/i-13:0/i-19:0/i-12:0) (SMP51626); Cardiolipin Biosynthesis CL(i-12:0/i-13:0/i-19:0/i-13:0) (SMP51627); Cardiolipin Biosynthesis CL(i-12:0/i-13:0/i-19:0/i-14:0) (SMP51628); Cardiolipin Biosynthesis CL(i-12:0/i-13:0/i-19:0/i-15:0) (SMP51629); Cardiolipin Biosynthesis CL(i-12:0/i-13:0/i-19:0/i-16:0) (SMP51630); Cardiolipin Biosynthesis CL(i-12:0/i-13:0/i-19:0/i-17:0) (SMP51631); Cardiolipin Biosynthesis CL(i-12:0/i-13:0/i-19:0/i-18:0) (SMP51632); Cardiolipin Biosynthesis CL(i-12:0/i-13:0/i-19:0/i-19:0) (SMP51633); Cardiolipin Biosynthesis CL(i-12:0/i-13:0/i-19:0/i-20:0) (SMP51634); Cardiolipin Biosynthesis CL(i-12:0/i-13:0/i-19:0/i-21:0) (SMP51635); Cardiolipin Biosynthesis CL(i-12:0/i-13:0/i-19:0/i-22:0) (SMP51636); Cardiolipin Biosynthesis CL(i-12:0/i-13:0/i-19:0/i-24:0) (SMP51637); Cardiolipin Biosynthesis CL(i-12:0/i-13:0/i-20:0/18:2(9Z,11Z)) (SMP51638); Cardiolipin Biosynthesis CL(i-12:0/i-13:0/i-20:0/a-13:0) (SMP51639); Cardiolipin Biosynthesis CL(i-12:0/i-13:0/i-20:0/a-15:0) (SMP51640); Cardiolipin Biosynthesis CL(i-12:0/i-13:0/i-20:0/a-17:0) (SMP51641); Cardiolipin Biosynthesis CL(i-12:0/i-13:0/i-20:0/a-21:0) (SMP51642); Cardiolipin Biosynthesis CL(i-12:0/i-13:0/i-20:0/a-25:0) (SMP51643); Cardiolipin Biosynthesis CL(i-12:0/i-13:0/i-20:0/i-12:0) (SMP51644); Cardiolipin Biosynthesis CL(i-12:0/i-13:0/i-20:0/i-13:0) (SMP51645); Cardiolipin Biosynthesis CL(i-12:0/i-13:0/i-20:0/i-14:0) (SMP51646)

Protein: Glycerol-3-phosphate acyltransferase 1, mitochondrial (gene GPAM, UniProt Q9HCL2, HMDBP00838, locus 10q25.2); also called GPAT-1 (part 41 of 163)